# Microbial metabolism in diverse environments - Xanthomonas medicagonis (part 2 of 2)
KEGG pathway xmd01120
Organism: Xanthomonas medicagonis (Prokaryotes > Bacteria > other Gammaproteobacteria > Xanthomonas)
Genes are placed on KEGG's reference pathway by orthology. The organism may not use every step.
Only part of this genome's gene assignments is listed here.

## Further reactions
Uroporphyrinogen III <=> Precorrin 2. 2 S-Adenosyl-L-methionine + Uroporphyrinogen III <=> 2 S-Adenosyl-L-homocysteine + Precorrin 2 (R03194, EC 2.1.1.107). Catalysed by uroporphyrin-III C-methyltransferase / precorrin-2 dehydrogenase / sirohydrochlorin ferrochelatase: cobA (AB3X07_05805); uroporphyrin-III C-methyltransferase: AB3X07_01415.
Precorrin 2 <=> Sirohydrochlorin. Precorrin 2 + NAD+ <=> Sirohydrochlorin + NADH + H+ (R03947, EC 1.3.1.76). Catalysed by uroporphyrin-III C-methyltransferase / precorrin-2 dehydrogenase / sirohydrochlorin ferrochelatase: cobA.
Isocitrate <=> Glyoxylate. Isocitrate <=> Succinate + Glyoxylate (R00479, EC 4.1.3.1). Catalysed by isocitrate/methylisocitrate lyase: aceA.
Isocitrate <=> 2-Oxoglutarate. Isocitrate + NAD+ <=> 2-Oxoglutarate + CO2 + NADH + H+ (R00709, EC 1.1.1.41). Catalysed by isocitrate dehydrogenase (NAD+): AB3X07_17435.
3-Phospho-D-glycerate <=> 3-Phosphonooxypyruvate. 3-Phospho-D-glycerate + NAD+ <=> 3-Phosphonooxypyruvate + NADH + H+ (R01513, EC 1.1.1.95). Catalysed by D-3-phosphoglycerate dehydrogenase / 2-oxoglutarate reductase: AB3X07_02770, serA (AB3X07_12105).
D-Fructose 6-phosphate <=> D-Fructose 1,6-bisphosphate. Diphosphate + D-Fructose 6-phosphate <=> Orthophosphate + D-Fructose 1,6-bisphosphate (R00764, EC 2.7.1.90). Catalysed by ATP-dependent phosphofructokinase / diphosphate-dependent phosphofructokinase: AB3X07_04995.
D-Ribose 5-phosphate <=> 5-Phospho-alpha-D-ribose 1-diphosphate. ATP + D-Ribose 5-phosphate <=> AMP + 5-Phospho-alpha-D-ribose 1-diphosphate (R01049, EC 2.7.6.1). Catalysed by ribose-phosphate pyrophosphokinase: AB3X07_17995.
Hydrogen sulfide + O-Acetyl-L-serine <=> Acetate + L-Cysteine. O-Acetyl-L-serine + Hydrogen sulfide <=> L-Cysteine + Acetate (R00897, EC 2.5.1.47). Catalysed by cysteine synthase: cysK (AB3X07_05800), AB3X07_19510.
L-Serine <=> 5,10-Methylenetetrahydromethanopterin. L-Serine + 5,6,7,8-Tetrahydromethanopterin <=> 5,10-Methylenetetrahydromethanopterin + Glycine + H2O (R09099, EC 2.1.2.1). Catalysed by glycine hydroxymethyltransferase: glyA.
2-Phospho-D-glycerate <=> 3-Phospho-D-glycerate (R01518, EC 5.4.2.11). Catalysed by 2,3-bisphosphoglycerate-dependent phosphoglycerate mutase: gpmA (AB3X07_07940).
alpha-D-Glucose 6-phosphate <=> beta-D-Fructose 6-phosphate (R02740, EC 5.3.1.9). Catalysed by glucose-6-phosphate isomerase: pgi.
Homogentisate <=> 4-Maleylacetoacetate. Homogentisate + Oxygen <=> 4-Maleylacetoacetate (R02519, EC 1.13.11.5). Catalysed by homogentisate 1,2-dioxygenase: hmgA (AB3X07_20945).
4-Maleylacetoacetate <=> 4-Fumarylacetoacetate (R03181, EC 5.2.1.2). Catalysed by maleylacetoacetate isomerase: maiA (AB3X07_19435).
3-Fumarylpyruvate <=> Fumarate + Pyruvate. 3-Fumarylpyruvate + H2O <=> Fumarate + Pyruvate (R01085, EC 3.7.1.20). Catalysed by fumarylpyruvate hydrolase: AB3X07_05955.
3,4-Dihydroxybenzoate <=> 3-Carboxy-cis,cis-muconate. 3,4-Dihydroxybenzoate + Oxygen <=> 3-Carboxy-cis,cis-muconate (R01631, EC 1.13.11.3). Catalysed by protocatechuate 3,4-dioxygenase, alpha subunit: pcaG (AB3X07_02445); protocatechuate 3,4-dioxygenase, beta subunit: pcaH (AB3X07_02440).
4-Hydroxybenzoate <=> 3,4-Dihydroxybenzoate. 4-Hydroxybenzoate + Oxygen + NADPH + H+ <=> 3,4-Dihydroxybenzoate + NADP+ + H2O (R01298, EC 1.14.13.2). Catalysed by p-hydroxybenzoate 3-monooxygenase: pobA (AB3X07_02405).
Formaldehyde <=> S-(Hydroxymethyl)glutathione. Glutathione + Formaldehyde <=> S-(Hydroxymethyl)glutathione (R06982, EC 4.4.1.22). Catalysed by S-(hydroxymethyl)glutathione synthase: gfa (AB3X07_04540).
S-(Hydroxymethyl)glutathione <=> S-Formylglutathione. S-(Hydroxymethyl)glutathione + NAD+ <=> S-Formylglutathione + NADH + H+ (R06983, EC 1.1.1.284). Catalysed by S-(hydroxymethyl)glutathione dehydrogenase / alcohol dehydrogenase: AB3X07_04035, AB3X07_04535.
S-Formylglutathione <=> Formate. S-Formylglutathione + H2O <=> Formate + Glutathione (R00527, EC 3.1.2.12). Catalysed by S-formylglutathione hydrolase: fghA (AB3X07_04545).
3-Hydroxybenzaldehyde <=> 3-Hydroxybenzoate. 3-Hydroxybenzaldehyde + NAD+ + H2O <=> 3-Hydroxybenzoate + NADH + H+ (R07667, EC 1.2.1.28). Catalysed by benzaldehyde dehydrogenase (NAD): AB3X07_02380.
4-Hydroxybenzaldehyde <=> 4-Hydroxybenzoate. 4-Hydroxybenzaldehyde + NAD+ + H2O <=> 4-Hydroxybenzoate + NADH + H+ (R01293, EC 1.2.1.28). Catalysed by benzaldehyde dehydrogenase (NAD): AB3X07_02380.
D-Gluconic acid <=> 6-Phospho-D-gluconate. ATP + D-Gluconic acid <=> ADP + 6-Phospho-D-gluconate (R01737, EC 2.7.1.12). Catalysed by gluconokinase: AB3X07_22450.
D-Gluconic acid <=> 2-Keto-D-gluconic acid. D-Gluconic acid + NADP+ <=> 2-Keto-D-gluconic acid + NADPH + H+ (R01739, EC 1.1.1.215). Catalysed by glyoxylate/hydroxypyruvate/2-ketogluconate reductase: AB3X07_15055.
2-Dehydro-3-deoxy-D-gluconate <=> (4S)-4,6-Dihydroxy-2,5-dioxohexanoate. 2-Dehydro-3-deoxy-D-gluconate + NAD+ <=> (4S)-4,6-Dihydroxy-2,5-dioxohexanoate + NADH + H+ (R01542, EC 1.1.1.127). Catalysed by 2-dehydro-3-deoxy-D-gluconate 5-dehydrogenase: kduD (AB3X07_00565).
L-Aspartate 4-semialdehyde <=> (2S,4S)-4-Hydroxy-2,3,4,5-tetrahydrodipicolinate. L-Aspartate 4-semialdehyde + Pyruvate <=> (2S,4S)-4-Hydroxy-2,3,4,5-tetrahydrodipicolinate + H2O (R10147, EC 4.3.3.7). Catalysed by 4-hydroxy-tetrahydrodipicolinate synthase: AB3X07_03625, dapA (AB3X07_12480).
3-Hydroxypimeloyl-CoA <=> 3-Oxopimeloyl-CoA. 3-Hydroxypimeloyl-CoA + NAD+ <=> 3-Oxopimeloyl-CoA + NADH + H+ (R05305, EC 1.1.1.35). Catalysed by 3-hydroxyacyl-CoA dehydrogenase / enoyl-CoA hydratase / 3-hydroxybutyryl-CoA epimerase: AB3X07_15900; 3-hydroxyacyl-CoA dehydrogenase: AB3X07_10075.
3-Oxopimeloyl-CoA <=> Glutaryl-CoA. 3-Oxopimeloyl-CoA + CoA <=> Glutaryl-CoA + Acetyl-CoA (R05586, EC 2.3.1.16). Catalysed by acetyl-CoA acyltransferase: AB3X07_10070.
Xanthine <=> Urate. Xanthine + NAD+ + H2O <=> Urate + NADH + H+ (R02103, EC 1.17.1.4). Catalysed by xanthine dehydrogenase YagR molybdenum-binding subunit: AB3X07_08195; xanthine dehydrogenase YagS FAD-binding subunit: AB3X07_08200; xanthine dehydrogenase small subunit: xdhA (AB3X07_05785); xanthine dehydrogenase large subunit: xdhB (AB3X07_05790).
5-Hydroxyisourate <=> 5-Hydroxy-2-oxo-4-ureido-2,5-dihydro-1H-imidazole-5-carboxylate. 5-Hydroxyisourate + H2O <=> 5-Hydroxy-2-oxo-4-ureido-2,5-dihydro-1H-imidazole-5-carboxylate (R06601, EC 3.5.2.17). Catalysed by 5-hydroxyisourate hydrolase: uraH (AB3X07_05780).
(S)-Allantoin <=> Allantoate. (S)-Allantoin + H2O <=> Allantoate (R02425, EC 3.5.2.5). Catalysed by allantoinase: puuE (AB3X07_05760).
Ammonia <=> L-Glutamine. ATP + L-Glutamate + Ammonia <=> ADP + Orthophosphate + L-Glutamine (R00253, EC 6.3.1.2). Catalysed by glutamine synthetase: glnA (AB3X07_01335), AB3X07_14700, AB3X07_14710.
Allantoate <=> (S)-Ureidoglycine. Allantoate + H2O <=> (S)-Ureidoglycine + Ammonia + CO2 (R02423, EC 3.5.3.9). Catalysed by allantoate deiminase: AB3X07_05750.
Urate <=> 5-Hydroxyisourate. Urate + NADH + H+ + Oxygen <=> 5-Hydroxyisourate + NAD+ + H2O (R09514, EC 1.14.13.113). Catalysed by FAD-dependent urate hydroxylase: AB3X07_05775.
3'-Phosphoadenylyl sulfate <=> Adenylyl sulfate. 3'-Phosphoadenylyl sulfate + H2O <=> Adenylyl sulfate + Orthophosphate (R00508, EC 3.1.3.7). Catalysed by 3'(2'), 5'-bisphosphate nucleotidase: cysQ (AB3X07_06990).
O-Succinyl-L-homoserine + Hydrogen sulfide <=> L-Homocysteine + Succinate (R01288, EC 2.5.1.48). Catalysed by cystathionine gamma-synthase: AB3X07_07160.
3-Oxoadipate <=> 3-Oxoadipyl-CoA. Succinyl-CoA + 3-Oxoadipate <=> Succinate + 3-Oxoadipyl-CoA (R02990, EC 2.8.3.6). Catalysed by 3-oxoadipate CoA-transferase, alpha subunit: AB3X07_02425; 3-oxoadipate CoA-transferase, beta subunit: AB3X07_02430.
Thiosulfate <=> Sulfite. Thiosulfate + Cyanide ion <=> Sulfite + Thiocyanate (R01931, EC 2.8.1.1). Catalysed by thiosulfate/3-mercaptopyruvate sulfurtransferase: AB3X07_08920.
D-Glucose 1-phosphate <=> UDP-glucose. UTP + D-Glucose 1-phosphate <=> Diphosphate + UDP-glucose (R00289, EC 2.7.7.9). Catalysed by UTP--glucose-1-phosphate uridylyltransferase: galU (AB3X07_10065).
UDP-glucose <=> UDP-glucuronate. UDP-glucose + H2O + 2 NAD+ <=> UDP-glucuronate + 2 NADH + 2 H+ (R00286, EC 1.1.1.22). Catalysed by UDPglucose 6-dehydrogenase: AB3X07_09505.
(R)-Lactate <=> Pyruvate. (R)-Lactate + NAD+ <=> Pyruvate + NADH + H+ (R00704, EC 1.1.1.28). Catalysed by D-lactate dehydrogenase (quinone): dld (AB3X07_00235).
Ethanol <=> Acetaldehyde. Ethanol + NADP+ <=> Acetaldehyde + NADPH + H+ (R00746, EC 1.1.1.2). Catalysed by alcohol dehydrogenase (NADP+): AB3X07_02745.
Ethanol <=> Acetaldehyde. Ethanol + NAD+ <=> Acetaldehyde + NADH + H+ (R00754, EC 1.1.1.1). Catalysed by S-(hydroxymethyl)glutathione dehydrogenase / alcohol dehydrogenase: AB3X07_04035, AB3X07_04535; alcohol dehydrogenase, propanol-preferring: adhP (AB3X07_00200).
D-Fructose 1-phosphate <=> Glycerone phosphate. D-Fructose 1-phosphate <=> Glycerone phosphate + D-Glyceraldehyde (R02568, EC 4.1.2.13). Catalysed by fructose-bisphosphate aldolase, class I: AB3X07_05685.
D-Glucose 1-phosphate <=> alpha-D-Glucose. D-Glucose 1-phosphate + H2O <=> alpha-D-Glucose + Orthophosphate (R00947, EC 3.1.3.10). Catalysed by glucose-1-phosphatase: AB3X07_05060.
alpha-D-Glucose <=> beta-D-Glucose (R01602, EC 5.1.3.3). Catalysed by aldose 1-epimerase: AB3X07_16030.
D-Glucono-1,5-lactone <=> D-Gluconic acid. D-Glucono-1,5-lactone + H2O <=> D-Gluconic acid (R01519, EC 3.1.1.17). Catalysed by gluconolactonase: AB3X07_22615.
beta-D-Glucose <=> beta-D-Glucose 6-phosphate. ATP + beta-D-Glucose <=> ADP + beta-D-Glucose 6-phosphate (R01600, EC 2.7.1.2). Catalysed by glucokinase: AB3X07_06965, glk (AB3X07_13225).
alpha-D-Glucose <=> alpha-D-Glucose 6-phosphate. ATP + alpha-D-Glucose <=> ADP + alpha-D-Glucose 6-phosphate (R01786, EC 2.7.1.2). Catalysed by glucokinase: AB3X07_06965, glk.
D-Glucose 1-phosphate <=> alpha-D-Glucose 6-phosphate (R00959, EC 5.4.2.2). Catalysed by phosphomannomutase / phosphoglucomutase: AB3X07_02675, AB3X07_19270.
Butanoyl-CoA <=> Crotonoyl-CoA. Butanoyl-CoA + NAD+ <=> Crotonoyl-CoA + NADH + H+ (R01171, EC 1.3.1.44). Catalysed by enoyl-[acyl-carrier protein] reductase / trans-2-enoyl-CoA reductase (NAD+): fabV (AB3X07_00290).
Benzoyl phosphate <=> Benzoate. Benzoyl phosphate + H2O <=> Benzoate + Orthophosphate (R01421, EC 3.6.1.7). Catalysed by acylphosphatase: AB3X07_18060.
D-Glucuronate <=> D-Fructuronate (R01482, EC 5.3.1.12). Catalysed by glucuronate isomerase: uxaC.
Pyridoxine <=> Pyridoxal. Pyridoxine + NADP+ <=> Pyridoxal + NADPH + H+ (R01708, EC 1.1.1.65). Catalysed by pyridoxine 4-dehydrogenase: AB3X07_22625.
Pyridoxamine <=> Pyridoxal. Pyridoxamine + H2O + Oxygen <=> Pyridoxal + Ammonia + Hydrogen peroxide (R01710, EC 1.4.3.5). Catalysed by pyridoxamine 5'-phosphate oxidase: pdxH (AB3X07_07285).
Pyridoxine <=> Pyridoxal. Pyridoxine + Oxygen <=> Pyridoxal + Hydrogen peroxide (R01711, EC 1.4.3.5). Catalysed by pyridoxamine 5'-phosphate oxidase: pdxH.
L-Homoserine <=> O-Phospho-L-homoserine. ATP + L-Homoserine <=> ADP + O-Phospho-L-homoserine (R01771, EC 2.7.1.39). Catalysed by homoserine kinase: AB3X07_12240.
O-Phospho-L-homoserine <=> L-Threonine. O-Phospho-L-homoserine + H2O <=> L-Threonine + Orthophosphate (R01466, EC 4.2.3.1). Catalysed by threonine synthase: thrC (AB3X07_12235).
L-Threonine <=> Glycine. L-Threonine <=> Glycine + Acetaldehyde (R00751, EC 4.1.2.48). Catalysed by threonine aldolase: AB3X07_20840.
L-Homoserine <=> L-Aspartate 4-semialdehyde. L-Homoserine + NAD+ <=> L-Aspartate 4-semialdehyde + NADH + H+ (R01773, EC 1.1.1.3). Catalysed by homoserine dehydrogenase: AB3X07_07165; bifunctional aspartokinase / homoserine dehydrogenase 1: thrA.
L-Homoserine <=> L-Aspartate 4-semialdehyde. L-Homoserine + NADP+ <=> L-Aspartate 4-semialdehyde + NADPH + H+ (R01775, EC 1.1.1.3). Catalysed by homoserine dehydrogenase: AB3X07_07165; bifunctional aspartokinase / homoserine dehydrogenase 1: thrA.
L-Homoserine <=> O-Succinyl-L-homoserine. Succinyl-CoA + L-Homoserine <=> CoA + O-Succinyl-L-homoserine (R01777, EC 2.3.1.46). Catalysed by homoserine O-acetyltransferase/O-succinyltransferase: AB3X07_07155, AB3X07_13375.
Pectin <=> Pectate. Pectin + n H2O <=> n Methanol + Pectate (R02362, EC 3.1.1.11). Catalysed by pectinesterase: AB3X07_13580.
Pectate <=> 4-(4-Deoxy-alpha-D-gluc-4-enuronosyl)-D-galacturonate. Pectate <=> 4-(4-Deoxy-alpha-D-gluc-4-enuronosyl)-D-galacturonate + Pectate (R02361, EC 4.2.2.2). Catalysed by pectate lyase: AB3X07_07415, AB3X07_19185.
2,4-Diketo-3-deoxy-L-fuconate <=> (S)-Lactate. 2,4-Diketo-3-deoxy-L-fuconate + H2O <=> (S)-Lactate + Pyruvate (R10691, EC 3.7.1.26). Catalysed by 2,4-didehydro-3-deoxy-L-rhamnonate hydrolase: AB3X07_21230.
D-Mannonate <=> D-Fructuronate. D-Mannonate + NAD+ <=> D-Fructuronate + NADH + H+ (R02454, EC 1.1.1.57). Catalysed by fructuronate reductase: AB3X07_22695.
epsilon-Caprolactone <=> 6-Hydroxyhexanoic acid. epsilon-Caprolactone + H2O <=> 6-Hydroxyhexanoic acid (R03751, EC 3.1.1.17). Catalysed by gluconolactonase: AB3X07_22615.
N-Succinyl-LL-2,6-diaminoheptanedioate <=> LL-2,6-Diaminoheptanedioate. N-Succinyl-LL-2,6-diaminoheptanedioate + H2O <=> Succinate + LL-2,6-Diaminoheptanedioate (R02734, EC 3.5.1.18). Catalysed by succinyl-diaminopimelate desuccinylase: dapE (AB3X07_08630).
LL-2,6-Diaminoheptanedioate <=> meso-2,6-Diaminoheptanedioate (R02735, EC 5.1.1.7). Catalysed by diaminopimelate epimerase: dapF (AB3X07_03945).
meso-2,6-Diaminoheptanedioate <=> L-Lysine. meso-2,6-Diaminoheptanedioate <=> L-Lysine + CO2 (R00451, EC 4.1.1.20). Catalysed by bifunctional diaminopimelate decarboxylase / aspartate kinase: AB3X07_07765.
Vanillate <=> 3,4-Dihydroxybenzoate. Vanillate + Oxygen + NADH + H+ <=> 3,4-Dihydroxybenzoate + NAD+ + H2O + Formaldehyde (R05274, EC 1.14.13.82). Catalysed by vanillate monooxygenase: AB3X07_02420.
L-Fuculose 1-phosphate <=> (S)-Lactaldehyde + Glycerone phosphate. L-Fuculose 1-phosphate <=> Glycerone phosphate + (S)-Lactaldehyde (R02262, EC 4.1.2.17). Catalysed by L-fuculose-phosphate aldolase: AB3X07_08685.
D-Fructose <=> D-Fructose 1-phosphate. Protein N(pi)-phospho-L-histidine + D-Fructose <=> Protein histidine + D-Fructose 1-phosphate (R03232, EC 2.7.1.202). Catalysed by fructose PTS system EIIBC or EIIC component: AB3X07_12855.
2-Carboxy-2,5-dihydro-5-oxofuran-2-acetate <=> 3-Carboxy-cis,cis-muconate (R03307, EC 5.5.1.2). Catalysed by 3-carboxy-cis,cis-muconate cycloisomerase: AB3X07_02450.
2-Carboxy-2,5-dihydro-5-oxofuran-2-acetate <=> 2-Oxo-2,3-dihydrofuran-5-acetate. 2-Carboxy-2,5-dihydro-5-oxofuran-2-acetate <=> 2-Oxo-2,3-dihydrofuran-5-acetate + CO2 (R03470, EC 4.1.1.44). Catalysed by 4-carboxymuconolactone decarboxylase: pcaC (AB3X07_02455), AB3X07_02630.
D-Allose 6-phosphate <=> D-Allulose 6-phosphate (R09030, EC 5.3.1.6). Catalysed by ribose 5-phosphate isomerase B: AB3X07_00570.
3-Hydroxy-3-(4-methylpent-3-en-1-yl)glutaryl-CoA <=> 7-Methyl-3-oxo-6-octenoyl-CoA. 3-Hydroxy-3-(4-methylpent-3-en-1-yl)glutaryl-CoA <=> 7-Methyl-3-oxo-6-octenoyl-CoA + Acetate (R08090, EC 4.1.3.4). Catalysed by hydroxymethylglutaryl-CoA lyase: AB3X07_00095, AB3X07_12070.
7-Methyl-3-oxo-6-octenoyl-CoA <=> 5-Methylhex-4-enoyl-CoA + Acetyl-CoA. 7-Methyl-3-oxo-6-octenoyl-CoA + CoA <=> 5-Methylhex-4-enoyl-CoA + Acetyl-CoA (R08091, EC 2.3.1.16). Catalysed by acetyl-CoA acyltransferase: AB3X07_10070.
(2E)-5-Methylhexa-2,4-dienoyl-CoA <=> 3-Hydroxy-5-methylhex-4-enoyl-CoA. (2E)-5-Methylhexa-2,4-dienoyl-CoA + H2O <=> 3-Hydroxy-5-methylhex-4-enoyl-CoA (R08093, EC 4.2.1.17). Catalysed by 3-hydroxyacyl-CoA dehydrogenase / enoyl-CoA hydratase / 3-hydroxybutyryl-CoA epimerase: AB3X07_15900.
3-Hydroxy-5-methylhex-4-enoyl-CoA <=> 5-Methyl-3-oxo-4-hexenoyl-CoA. 3-Hydroxy-5-methylhex-4-enoyl-CoA + NAD+ <=> 5-Methyl-3-oxo-4-hexenoyl-CoA + NADH + H+ (R08094, EC 1.1.1.35). Catalysed by 3-hydroxyacyl-CoA dehydrogenase / enoyl-CoA hydratase / 3-hydroxybutyryl-CoA epimerase: AB3X07_15900.
5-Methyl-3-oxo-4-hexenoyl-CoA <=> 3-Methylcrotonyl-CoA. 5-Methyl-3-oxo-4-hexenoyl-CoA + CoA <=> 3-Methylcrotonyl-CoA + Acetyl-CoA (R08095, EC 2.3.1.16). Catalysed by acetyl-CoA acyltransferase: AB3X07_10070.
O-Phospho-L-serine <=> 3-Phosphonooxypyruvate. O-Phospho-L-serine + 2-Oxoglutarate <=> 3-Phosphonooxypyruvate + L-Glutamate (R04173, EC 2.6.1.52). Catalysed by phosphoserine aminotransferase: serC (AB3X07_09865).
2,3,4,5-Tetrahydrodipicolinate <=> (2S,4S)-4-Hydroxy-2,3,4,5-tetrahydrodipicolinate. 2,3,4,5-Tetrahydrodipicolinate + NAD+ + H2O <=> (2S,4S)-4-Hydroxy-2,3,4,5-tetrahydrodipicolinate + NADH + H+ (R04198, EC 1.17.1.8). Catalysed by 4-hydroxy-tetrahydrodipicolinate reductase: dapB (AB3X07_12025).
2,3,4,5-Tetrahydrodipicolinate <=> (2S,4S)-4-Hydroxy-2,3,4,5-tetrahydrodipicolinate. 2,3,4,5-Tetrahydrodipicolinate + NADP+ + H2O <=> (2S,4S)-4-Hydroxy-2,3,4,5-tetrahydrodipicolinate + NADPH + H+ (R04199, EC 1.17.1.8). Catalysed by 4-hydroxy-tetrahydrodipicolinate reductase: dapB.
Protoanemonin <=> cis-Acetylacrylate. Protoanemonin + H2O <=> cis-Acetylacrylate (R05510, EC 3.1.1.45). Catalysed by carboxymethylenebutenolidase: AB3X07_15135.
2,3,4,5-Tetrahydrodipicolinate <=> N-Succinyl-2-L-amino-6-oxoheptanedioate. Succinyl-CoA + 2,3,4,5-Tetrahydrodipicolinate + H2O <=> CoA + N-Succinyl-2-L-amino-6-oxoheptanedioate (R04365, EC 2.3.1.117). Catalysed by 2,3,4,5-tetrahydropyridine-2,6-dicarboxylate N-succinyltransferase: dapD (AB3X07_08610).
N-Succinyl-LL-2,6-diaminoheptanedioate <=> N-Succinyl-2-L-amino-6-oxoheptanedioate. N-Succinyl-LL-2,6-diaminoheptanedioate + 2-Oxoglutarate <=> N-Succinyl-2-L-amino-6-oxoheptanedioate + L-Glutamate (R04475, EC 2.6.1.17). Catalysed by acetylornithine/N-succinyldiaminopimelate aminotransferase: AB3X07_05055.
cis-4-Carboxymethylenebut-2-en-4-olide <=> 2-Maleylacetate. cis-4-Carboxymethylenebut-2-en-4-olide + H2O <=> 2-Maleylacetate (R03893, EC 3.1.1.45). Catalysed by carboxymethylenebutenolidase: AB3X07_15135.
Chloroacetaldehyde <=> Chloroacetic acid. Chloroacetaldehyde + NAD+ + H2O <=> Chloroacetic acid + NADH + H+ (R05286, EC 1.2.1.3). Catalysed by aldehyde dehydrogenase (NAD+): AB3X07_08705.
trans-3-Chloro-2-propene-1-ol <=> trans-3-Chloroallyl aldehyde. trans-3-Chloro-2-propene-1-ol + NAD+ <=> trans-3-Chloroallyl aldehyde + NADH + H+ (R05233, EC 1.1.1.1). Catalysed by S-(hydroxymethyl)glutathione dehydrogenase / alcohol dehydrogenase: AB3X07_04035, AB3X07_04535; alcohol dehydrogenase, propanol-preferring: adhP.
trans-3-Chloroallyl aldehyde <=> trans-3-Chloroacrylic acid. trans-3-Chloroallyl aldehyde + H2O <=> trans-3-Chloroacrylic acid + 2 H+ (R05237, EC 1.2.1.3). Catalysed by aldehyde dehydrogenase (NAD+): AB3X07_08705.
cis-3-Chloro-2-propene-1-ol <=> cis-3-Chloroallyl aldehyde. cis-3-Chloro-2-propene-1-ol + NAD+ <=> cis-3-Chloroallyl aldehyde + NADH + H+ (R05234, EC 1.1.1.1). Catalysed by S-(hydroxymethyl)glutathione dehydrogenase / alcohol dehydrogenase: AB3X07_04035, AB3X07_04535; alcohol dehydrogenase, propanol-preferring: adhP.
cis-3-Chloroallyl aldehyde <=> cis-3-Chloroacrylic acid. cis-3-Chloroallyl aldehyde + H2O <=> cis-3-Chloroacrylic acid + 2 H+ (R05238, EC 1.2.1.3). Catalysed by aldehyde dehydrogenase (NAD+): AB3X07_08705.
Benzoylacetyl-CoA <=> Benzoyl-CoA. Benzoylacetyl-CoA + CoA <=> Benzoyl-CoA + Acetyl-CoA (R05506, EC 2.3.1.16). Catalysed by acetyl-CoA acyltransferase: AB3X07_10070.
cis-2-Chloro-4-carboxymethylenebut-2-en-1,4-olide <=> 2-Chloromaleylacetate. cis-2-Chloro-4-carboxymethylenebut-2-en-1,4-olide + H2O <=> 2-Chloromaleylacetate (R05511, EC 3.1.1.45). Catalysed by carboxymethylenebutenolidase: AB3X07_15135.
trans-4-Carboxymethylenebut-2-en-4-olide <=> 2-Maleylacetate. trans-4-Carboxymethylenebut-2-en-4-olide + H2O <=> 2-Maleylacetate (R06838, EC 3.1.1.45). Catalysed by carboxymethylenebutenolidase: AB3X07_15135.
D-Mannonate <=> 2-Dehydro-3-deoxy-D-gluconate. D-Mannonate <=> 2-Dehydro-3-deoxy-D-gluconate + H2O (R05606, EC 4.2.1.8). Catalysed by mannonate dehydratase: manD (AB3X07_22710).
2,5-Dichloro-carboxymethylenebut-2-en-4-olide <=> 2,5-Dichloro-4-oxohex-2-enedioate. 2,5-Dichloro-carboxymethylenebut-2-en-4-olide + H2O <=> 2,5-Dichloro-4-oxohex-2-enedioate (R06835, EC 3.1.1.45). Catalysed by carboxymethylenebutenolidase: AB3X07_15135.
1-Hydroxymethylnaphthalene <=> 1-Naphthaldehyde. 1-Hydroxymethylnaphthalene + NAD+ <=> 1-Naphthaldehyde + NADH + H+ (R06917, EC 1.1.1.1). Catalysed by S-(hydroxymethyl)glutathione dehydrogenase / alcohol dehydrogenase: AB3X07_04035, AB3X07_04535; alcohol dehydrogenase, propanol-preferring: adhP.
(2-Naphthyl)methanol <=> 2-Naphthaldehyde. (2-Naphthyl)methanol + NAD+ <=> 2-Naphthaldehyde + NADH + H+ (R06927, EC 1.1.1.1). Catalysed by S-(hydroxymethyl)glutathione dehydrogenase / alcohol dehydrogenase: AB3X07_04035, AB3X07_04535; alcohol dehydrogenase, propanol-preferring: adhP.
Trinitrotoluene <=> 4-Hydroxylamino-2,6-dinitrotoluene. Trinitrotoluene + 2 NADPH + 2 H+ <=> 4-Hydroxylamino-2,6-dinitrotoluene + 2 NADP+ + H2O (R08014, EC 1.-.-.-). Catalysed by N-ethylmaleimide reductase: AB3X07_05600.
Trinitrotoluene <=> 4-Hydroxylamino-2,6-dinitrotoluene. Trinitrotoluene + 2 NADH + 2 H+ <=> 4-Hydroxylamino-2,6-dinitrotoluene + 2 NAD+ + H2O (R08017, EC 1.-.-.-). Catalysed by N-ethylmaleimide reductase: AB3X07_05600.
Trinitrotoluene <=> 2-Hydroxylamino-4,6-dinitrotoluene. Trinitrotoluene + 2 NADH + 2 H+ <=> 2-Hydroxylamino-4,6-dinitrotoluene + 2 NAD+ + H2O (R08042, EC 1.-.-.-). Catalysed by N-ethylmaleimide reductase: AB3X07_05600.
5-Fluoromuconolactone <=> 2-Maleylacetate. 5-Fluoromuconolactone + H2O <=> 2-Maleylacetate + Hydrofluoric acid (R08120, EC 3.1.1.45). Catalysed by carboxymethylenebutenolidase: AB3X07_15135.
4-Fluoromuconolactone <=> 2-Maleylacetate. 4-Fluoromuconolactone + H2O <=> 2-Maleylacetate + Hydrofluoric acid (R08121, EC 3.1.1.45). Catalysed by carboxymethylenebutenolidase: AB3X07_15135.
L-Fucose <=> L-Fucono-1,5-lactone. L-Fucose + NAD+ <=> L-Fucono-1,5-lactone + NADH + H+ (R08926, EC 1.1.1.122). Catalysed by D-threo-aldose 1-dehydrogenase: AB3X07_21245.
L-Fuconate <=> 2-Dehydro-3-deoxy-L-fuconate. L-Fuconate <=> 2-Dehydro-3-deoxy-L-fuconate + H2O (R03688, EC 4.2.1.68). Catalysed by L-fuconate dehydratase: AB3X07_21225.
2-Dehydro-3-deoxy-L-fuconate <=> 2,4-Diketo-3-deoxy-L-fuconate. 2-Dehydro-3-deoxy-L-fuconate + NAD+ <=> 2,4-Diketo-3-deoxy-L-fuconate + NADH + H+ (R10690, EC 1.1.1.434). Catalysed by 2-dehydro-3-deoxy-L-fuconate 4-dehydrogenase: AB3X07_21235.
2,3,5-Trichlorodienelactone <=> 2,3,5-Trichloromaleylacetate. 2,3,5-Trichlorodienelactone + H2O <=> 2,3,5-Trichloromaleylacetate (R09136, EC 3.1.1.45). Catalysed by carboxymethylenebutenolidase: AB3X07_15135.
3-Chloro-2-methyldienelactone <=> 3-Chloro-2-methylmaleylacetate. 3-Chloro-2-methyldienelactone + H2O <=> 3-Chloro-2-methylmaleylacetate (R09220, EC 3.1.1.45). Catalysed by carboxymethylenebutenolidase: AB3X07_15135.
2-Chloro-5-methyl-cis-dienelactone <=> 2-Chloro-5-methylmaleylacetate. 2-Chloro-5-methyl-cis-dienelactone + H2O <=> 2-Chloro-5-methylmaleylacetate (R09222, EC 3.1.1.45). Catalysed by carboxymethylenebutenolidase: AB3X07_15135.
Oxamate <=> Ammonia + Oxalate. Oxamate + H2O <=> Oxalate + Ammonia (R11617, EC 3.5.1.126). Catalysed by oxamate amidohydrolase: AB3X07_05740.
3,24-Dioxocholest-4-en-26-oyl-CoA <=> 3-Oxochol-4-en-24-oyl-CoA. 3,24-Dioxocholest-4-en-26-oyl-CoA + CoA <=> 3-Oxochol-4-en-24-oyl-CoA + Propanoyl-CoA (R13467, EC 2.3.1.16). Catalysed by acetyl-CoA acyltransferase: AB3X07_10070.
3,22-Dioxochol-4-en-24-oyl-CoA <=> 3-Oxopregnene-20-carboxyl-CoA. 3,22-Dioxochol-4-en-24-oyl-CoA + CoA <=> 3-Oxopregnene-20-carboxyl-CoA + Acetyl-CoA (R13471, EC 2.3.1.16). Catalysed by acetyl-CoA acyltransferase: AB3X07_10070.
3-[(3aS,4S,5R,7aS)-5-Hydroxy-7a-methyl-1-oxooctahydro-1H-inden-4-yl]-3-oxopropanoyl-CoA <=> (3aS,4S,5R,7aS)-5-Hydroxy-7a-methyl-1-oxooctahydro-1H-indene-4-carboxyl-CoA + Acetyl-CoA. 3-[(3aS,4S,5R,7aS)-5-Hydroxy-7a-methyl-1-oxooctahydro-1H-inden-4-yl]-3-oxopropanoyl-CoA + CoA <=> (3aS,4S,5R,7aS)-5-Hydroxy-7a-methyl-1-oxooctahydro-1H-indene-4-carboxyl-CoA + Acetyl-CoA (R13479, EC 2.3.1.16). Catalysed by acetyl-CoA acyltransferase: AB3X07_10070.
9-Carboxy-6-methyl-3,7-dioxononanoyl-CoA <=> 7-Carboxy-4-methyl-5-oxoheptanoyl-CoA. 9-Carboxy-6-methyl-3,7-dioxononanoyl-CoA + CoA <=> 7-Carboxy-4-methyl-5-oxoheptanoyl-CoA + Acetyl-CoA (R13483, EC 2.3.1.16). Catalysed by acetyl-CoA acyltransferase: AB3X07_10070.

## Other genes on the map
kduI (AB3X07_00560): (GenBank) 5-dehydro-4-deoxy-D-glucuronate isomerase [K01815; EC 5.3.1.17]
AB3X07_02385: p-hydroxycinnamoyl CoA hydratase/lyase [K18383; EC 4.1.2.61]

## Modules complete in this genome
Pentose phosphate pathway (Pentose phosphate cycle) (M00004)
Pentose phosphate pathway, oxidative phase, glucose-6P => ribulose-5P (M00006)
Pentose phosphate pathway, non-oxidative phase, fructose-6P => ribose-5P (M00007)
Entner-Doudoroff pathway, glucose-6P => glyceraldehyde-3P + pyruvate (M00008)
Assimilatory sulfate reduction, sulfate => H2S (M00176)
CAM (Crassulacean acid metabolism), dark (M00168)
Methylcitrate cycle (M00982)
